One subsystem of AGORA2 Streptococcus mutans TCI 30, a genome-scale metabolic model of Streptococcus mutans TCI 30, version 2.01: 4 reactions and 7 genes.

- Adenine + 5-Phospho-alpha-D-ribose 1-diphosphate → AMP + Diphosphate in the cytosol. Adenine Phosphoribosyltransferase (EC 2.4.2.7, 2.4.2.8), encoded by KCK_RS0106535 or WP_002266213.1. Rhea 16612; KEGG R00190; MetaNetX MNXR95482.
- Guanine + 5-Phospho-alpha-D-ribose 1-diphosphate → GMP + Diphosphate in the cytosol. Guanine Phosphoribosyltransferase (EC 2.4.2.22, 2.4.2.7, 2.4.2.8), encoded by KCK_RS0100060 or hpt. Rhea 25427; KEGG R01229; MetaNetX MNXR100409.
- Hypoxanthine + 5-Phospho-alpha-D-ribose 1-diphosphate → IMP + Diphosphate in the cytosol. Hypoxanthine Phosphoribosyltransferase (Hypoxanthine) (EC 2.4.2.8), encoded by hpt or KCK_RS0100060. Rhea 17976; KEGG R01132; MetaNetX MNXR100752.
- 5-Phospho-alpha-D-ribose 1-diphosphate + uracil → Diphosphate + UMP in the cytosol. uracil phosphoribosyltransferase (EC 2.4.2.9), encoded by (KCK_RS0103835 or WP_002266834.1 or KCK_RS0107475) and KCK_RS0103835. KEGG R00966; MetaNetX MNXR105142.

Genes: KCK_RS0106535, WP_002266213.1, KCK_RS0100060, hpt, KCK_RS0103835, WP_002266834.1, KCK_RS0107475

Subsystem: Nucleotide salvage pathway